# Chlorocyclohexane and chlorobenzene degradation - Paenibacillus sp. FSL P4-0081
KEGG pathway paen00361
Organism: Paenibacillus sp. FSL P4-0081 (Prokaryotes > Bacteria > Bacilli > Paenibacillus)
The steps and any description are KEGG's general ones. This genome's genes are matched to them by orthology.
Class: Metabolism > Xenobiotics biodegradation and metabolism

[Reactions]
* Chloroacetic acid => Glycolate. Chloroacetic acid + H2O <=> Glycolate + Hydrochloric acid (R05287, EC 3.8.1.2). Catalysed by 2-haloacid dehalogenase: P40081_05630.
* 4-Chlorocatechol => 5-Chloro-2-hydroxymuconic semialdehyde. 4-Chlorocatechol + Oxygen <=> 5-Chloro-2-hydroxymuconic semialdehyde (R05406, EC 1.13.11.2). Catalysed by catechol 2,3-dioxygenase: P40081_14695.
